iFap484 (opencobra/cobratoolbox): Melibiose
Organism: an organism or community that the file does not name
3 reactions and 4 genes.

1. melibiose transport in via symport (periplasm)
   H+ [extracellular space] + Melibiose_C12H22O11 [extracellular space] → H+ [cytosol] + Melibiose_C12H22O11 [cytosol]
   Genes: FAEPRAA2165_02255

2. a-galactosidase (melibiose), EC 3.2.1.22
   H2O_H2O + Melibiose_C12H22O11 → D-Glucose_C6H12O6 + D-Galactose_C6H12O6  (cytosol)
   Genes: FAEPRAA2165_02256 and FAEPRAA2165_03211

3. D-glucose O-acetyltransferase, EC 2.3.1.79
   D-Glucose_C6H12O6 + Acetyl-CoA_C23H38N7O17P3S ⇌ Coenzyme A_C21H36N7O16P3S + 6-Acetyl-D-glucose_C8H14O7  (cytosol)
   Genes: FAEPRAA2165_02581

Genes: FAEPRAA2165_02581, FAEPRAA2165_02256, FAEPRAA2165_03211, FAEPRAA2165_02255